# Valine, leucine and isoleucine biosynthesis - Mycobacterium tuberculosis variant microti
KEGG pathway mmic00290
Organism: Mycobacterium tuberculosis variant microti (Prokaryotes > Bacteria > Actinomycetota > Mycobacterium)
Derived from the reference map by orthology, which does not show that the pathway is active here.
Class: Metabolism > Amino acid metabolism

[Valine/isoleucine biosynthesis, pyruvate => valine / 2-oxobutanoate => isoleucine (module M00019, complete in this genome)]
(1) Pyruvate => (S)-2-Acetolactate. (S)-2-Acetolactate + CO2 <=> 2 Pyruvate (R00226, EC 2.2.1.6). Catalysed by acetolactate synthase I/II/III large subunit: RN08_3315, RN08_3830, RN08_3872; acetolactate synthase I/III small subunit: RN08_3314.
(2) (S)-2-Acetolactate <=> 3-Hydroxy-3-methyl-2-oxobutanoic acid (R05071, EC 1.1.1.86). Catalysed by ketol-acid reductoisomerase: RN08_3313.
(3) 3-Hydroxy-3-methyl-2-oxobutanoic acid <=> (R)-2,3-Dihydroxy-3-methylbutanoate. (R)-2,3-Dihydroxy-3-methylbutanoate + NADP+ <=> 3-Hydroxy-3-methyl-2-oxobutanoic acid + NADPH + H+ (R04440, EC 1.1.1.86). Catalysed by ketol-acid reductoisomerase: RN08_3313.
Alternative to steps 2-3: (S)-2-Acetolactate => (R)-2,3-Dihydroxy-3-methylbutanoate. (R)-2,3-Dihydroxy-3-methylbutanoate + NADP+ <=> (S)-2-Acetolactate + NADPH + H+ (R04439, EC 1.1.1.86). Catalysed by ketol-acid reductoisomerase: RN08_3313.
(4) (R)-2,3-Dihydroxy-3-methylbutanoate => 3-Methyl-2-oxobutanoic acid. (R)-2,3-Dihydroxy-3-methylbutanoate <=> 3-Methyl-2-oxobutanoic acid + H2O (R04441, EC 4.2.1.9). Catalysed by dihydroxy-acid dehydratase: RN08_0215, RN08_0216.
(5) 3-Methyl-2-oxobutanoic acid => L-Valine. L-Valine + 2-Oxoglutarate <=> 3-Methyl-2-oxobutanoic acid + L-Glutamate (R01214, EC 2.6.1.42). Catalysed by branched-chain amino acid aminotransferase: RN08_2453.
(6) New starting compound: 2-Oxobutanoate => (S)-2-Aceto-2-hydroxybutanoate. Pyruvate + 2-Oxobutanoate <=> (S)-2-Aceto-2-hydroxybutanoate + CO2 (R08648, EC 2.2.1.6). Catalysed by acetolactate synthase I/II/III large subunit: RN08_3315, RN08_3830, RN08_3872; acetolactate synthase I/III small subunit: RN08_3314.
(7) (S)-2-Aceto-2-hydroxybutanoate <=> (R)-3-Hydroxy-3-methyl-2-oxopentanoate (R05069, EC 1.1.1.86). Catalysed by ketol-acid reductoisomerase: RN08_3313.
(8) (R)-3-Hydroxy-3-methyl-2-oxopentanoate <=> (R)-2,3-Dihydroxy-3-methylpentanoate. (R)-2,3-Dihydroxy-3-methylpentanoate + NADP+ <=> (R)-3-Hydroxy-3-methyl-2-oxopentanoate + NADPH + H+ (R05068, EC 1.1.1.86). Catalysed by ketol-acid reductoisomerase: RN08_3313.
(9) (R)-2,3-Dihydroxy-3-methylpentanoate => (S)-3-Methyl-2-oxopentanoic acid. (R)-2,3-Dihydroxy-3-methylpentanoate <=> (S)-3-Methyl-2-oxopentanoic acid + H2O (R05070, EC 4.2.1.9). Catalysed by dihydroxy-acid dehydratase: RN08_0215, RN08_0216.
(10) (S)-3-Methyl-2-oxopentanoic acid => L-Isoleucine. L-Isoleucine + 2-Oxoglutarate <=> (S)-3-Methyl-2-oxopentanoic acid + L-Glutamate (R02199, EC 2.6.1.42). Catalysed by branched-chain amino acid aminotransferase: RN08_2453.

[Leucine biosynthesis, 2-oxoisovalerate => 2-oxoisocaproate (module M00432, complete in this genome)]
(1) 3-Methyl-2-oxobutanoic acid + Acetyl-CoA => alpha-Isopropylmalate. alpha-Isopropylmalate + CoA <=> Acetyl-CoA + 3-Methyl-2-oxobutanoic acid + H2O (R01213, EC 2.3.3.13). Catalysed by 2-isopropylmalate synthase: RN08_4092.
(2) alpha-Isopropylmalate <=> (2R,3S)-3-Isopropylmalate. alpha-Isopropylmalate <=> 2-Isopropylmaleate + H2O (R03968, EC 4.2.1.33). Catalysed by 3-isopropylmalate/(R)-2-methylmalate dehydratase large subunit: RN08_3297; 3-isopropylmalate/(R)-2-methylmalate dehydratase small subunit: RN08_3296. Then: (2R,3S)-3-Isopropylmalate <=> 2-Isopropylmaleate + H2O (R04001, EC 4.2.1.33). Catalysed by 3-isopropylmalate/(R)-2-methylmalate dehydratase large subunit: RN08_3297; 3-isopropylmalate/(R)-2-methylmalate dehydratase small subunit: RN08_3296.
(3) (2R,3S)-3-Isopropylmalate => 4-Methyl-2-oxopentanoate. (2R,3S)-3-Isopropylmalate + NAD+ <=> (2S)-2-Isopropyl-3-oxosuccinate + NADH + H+ (R04426, EC 1.1.1.85). Catalysed by 3-isopropylmalate dehydrogenase: RN08_3305. Then: 4-Methyl-2-oxopentanoate + CO2 <=> (2S)-2-Isopropyl-3-oxosuccinate (R01652). Non-enzymatic.

[Isoleucine biosynthesis, pyruvate => 2-oxobutanoate (module M00535, partly present)]
(1) Pyruvate => (R)-2-Methylmalate. Reaction R07399. No gene is listed for this step.
(2) (R)-2-Methylmalate => 2-Methylmaleate. (R)-2-Methylmalate <=> 2-Methylmaleate + H2O (R03896, EC 4.2.1.35). Catalysed by 3-isopropylmalate/(R)-2-methylmalate dehydratase large subunit: RN08_3297; 3-isopropylmalate/(R)-2-methylmalate dehydratase small subunit: RN08_3296.
(3) 2-Methylmaleate => D-erythro-3-Methylmalate. 2-Methylmaleate + H2O <=> D-erythro-3-Methylmalate (R03898, EC 4.2.1.35). Catalysed by 3-isopropylmalate/(R)-2-methylmalate dehydratase large subunit: RN08_3297; 3-isopropylmalate/(R)-2-methylmalate dehydratase small subunit: RN08_3296.
(4) D-erythro-3-Methylmalate => 2-Oxobutanoate. 2-Oxobutanoate + CO2 + NADH + H+ <=> D-erythro-3-Methylmalate + NAD+ (R00994, EC 1.1.1.85). Catalysed by 3-isopropylmalate dehydrogenase: RN08_3305.

[Further reactions]
L-Threonine => 2-Oxobutanoate. L-Threonine <=> 2-Oxobutanoate + Ammonia (R00996, EC 4.3.1.19). Catalysed by threonine dehydratase: RN08_1748.
3-Methyl-2-oxobutanoic acid <=> L-Valine. L-Valine + Pyruvate <=> 3-Methyl-2-oxobutanoic acid + L-Alanine (R01215, EC 2.6.1.66). Catalysed by alanine-synthesizing transaminase: RN08_0379.
L-Leucine <=> 4-Methyl-2-oxopentanoate. L-Leucine + 2-Oxoglutarate <=> 4-Methyl-2-oxopentanoate + L-Glutamate (R01090, EC 2.6.1.42). Catalysed by branched-chain amino acid aminotransferase: RN08_2453.

[Compounds on the reference map, across all species]
Pyruvate; Acetyl-CoA; 2-Oxobutanoate; L-Leucine; 3-Methyl-2-oxobutanoic acid; L-Valine; L-Threonine; 4-Methyl-2-oxopentanoate; L-Isoleucine; (S)-3-Methyl-2-oxopentanoic acid; 2-Methylmaleate; alpha-Isopropylmalate; (R)-2-Methylmalate; 2-Isopropylmaleate; 3-Hydroxy-3-methyl-2-oxobutanoic acid; (2S)-2-Isopropyl-3-oxosuccinate; (R)-2,3-Dihydroxy-3-methylbutanoate; (2R,3S)-3-Isopropylmalate; (S)-2-Aceto-2-hydroxybutanoate; (R)-2,3-Dihydroxy-3-methylpentanoate; (S)-2-Acetolactate; D-erythro-3-Methylmalate; (R)-3-Hydroxy-3-methyl-2-oxopentanoate

[Modules complete in this genome]
Valine/isoleucine biosynthesis, pyruvate => valine / 2-oxobutanoate => isoleucine (M00019)
Isoleucine biosynthesis, threonine => 2-oxobutanoate => isoleucine (M00570)
Leucine biosynthesis, 2-oxoisovalerate => 2-oxoisocaproate (M00432)

[Related pathways]
Glycine, serine and threonine metabolism; Valine, leucine and isoleucine degradation; Pyruvate metabolism
